# Aminobenzoate degradation - Pasteurella multocida subsp. multocida Pm70
KEGG pathway pmu00627
Organism: Pasteurella multocida subsp. multocida Pm70 (Prokaryotes > Bacteria > other Gammaproteobacteria > Pasteurella)
Derived from the reference map by orthology, which does not show that the pathway is active here.
Class: Metabolism > Xenobiotics biodegradation and metabolism

Reactions
* Benzoyl phosphate => Benzoate. Benzoyl phosphate + H2O <=> Benzoate + Orthophosphate (R01421, EC 3.6.1.7). Catalysed by acylphosphatase: PM0396.
* Phenol => 4-Hydroxybenzoate. 4-Hydroxybenzoate <=> Phenol + CO2 (R01238, EC 4.1.1.61). Catalysed by flavin prenyltransferase: ubiX (PM0700).
